Glycolysis / Gluconeogenesis in Lactobacillus jensenii
Subsystem of Lactobacillus_jensenii_269-3_RAST_fbamodel_SEED_model (opencobra/COBRA.papers), a genome-scale metabolic model of Lactobacillus jensenii. It holds 15 reactions and 19 genes.
The model file names no subsystems; reactions are grouped by the subsystem or pathway that their identifiers have in BiGG, VMH, KEGG or MetaCyc, so a group may be only a fragment of its pathway.

reaction | equation | compartment | EC | gene rule | PMID
D-Glyceraldehyde-3-phosphate:NAD+ oxidoreductase(phosphorylating) | NAD + Phosphate + Glyceraldehyde3-phosphate <-> NADH + H+ + 1,3-Bisphospho-D-glycerate | cytosol_0 | 1.2.1.12, 1.2.1.59 | Lactobacillus_jensenii_269-3.RAST.CDS.1207 | -
ATP:3-phospho-D-glycerate 1-phosphotransferase | ATP + 3-Phosphoglycerate <-> ADP + 1,3-Bisphospho-D-glycerate | cytosol_0 | 2.7.2.3 | Lactobacillus_jensenii_269-3.RAST.CDS.1206 | -
(S)-Lactate:NAD+ oxidoreductase | NAD + L-Lactate <-> NADH + Pyruvate + H+ | cytosol_0 | 1.1.1.27 | Lactobacillus_jensenii_269-3.RAST.CDS.1025 | -
D glyceraldehyde 3 phosphate aldose ketose isomerase | Glyceraldehyde3-phosphate <-> Glycerone-phosphate | cytosol_0 | 5.3.1.1 | Lactobacillus_jensenii_269-3.RAST.CDS.1205 | -
2-Phospho-D-glycerate 2,3-phosphomutase | 2-Phospho-D-glycerate <-> 3-Phosphoglycerate | cytosol_0 | 5.4.2.1, 5.4.2.11, 5.4.2.12 | Lactobacillus_jensenii_269-3.RAST.CDS.179 or Lactobacillus_jensenii_269-3.RAST.CDS.306 | -
Ethanol:NAD+ oxidoreductase | NAD + Ethanol <-> NADH + H+ + Acetaldehyde | cytosol_0 | 1.1.1.1, 1.1.1.71 | Lactobacillus_jensenii_269-3.RAST.CDS.235 or Lactobacillus_jensenii_269-3.RAST.CDS.1432 or Lactobacillus_jensenii_269-3.RAST.CDS.828 | -
2 phospho D glycerate hydro lyase phosphoenolpyruvate forming | 2-Phospho-D-glycerate <-> H2O + Phosphoenolpyruvate | cytosol_0 | 4.2.1.11 | Lactobacillus_jensenii_269-3.RAST.CDS.1204 | -
ATP pyruvate 2 O phosphotransferase | ADP + Phosphoenolpyruvate + H+ -> ATP + Pyruvate | cytosol_0 | 2.7.1.40 | Lactobacillus_jensenii_269-3.RAST.CDS.656 | -
Salicin 6-phosphate glucohydrolase | H2O + Salicin-6P -> beta-D-Glucose 6-phosphate + Saligenin | cytosol_0 | 3.2.1.86 | Lactobacillus_jensenii_269-3.RAST.CDS.1526 or Lactobacillus_jensenii_269-3.RAST.CDS.1049 or Lactobacillus_jensenii_269-3.RAST.CDS.172 or Lactobacillus_jensenii_269-3.RAST.CDS.171 or Lactobacillus_jensenii_269-3.RAST.CDS.459 | -
beta-D-Glucose 6-phosphate ketol-isomerase | beta-D-Glucose 6-phosphate <-> D-fructose-6-phosphate | cytosol_0 | 5.3.1.9 | Lactobacillus_jensenii_269-3.RAST.CDS.23 | -
alpha-D-Glucose 6-phosphate ketol-isomerase | D-glucose-6-phosphate <-> beta-D-Glucose 6-phosphate | cytosol_0 | 5.1.3.15, 5.3.1.9 | Lactobacillus_jensenii_269-3.RAST.CDS.23 | -
Arbutin 6-phosphate glucohydrolase | H2O + Arbutin-6P -> Quinol + beta-D-Glucose 6-phosphate | cytosol_0 | 3.2.1.86 | Lactobacillus_jensenii_269-3.RAST.CDS.172 or Lactobacillus_jensenii_269-3.RAST.CDS.1049 or Lactobacillus_jensenii_269-3.RAST.CDS.1526 or Lactobacillus_jensenii_269-3.RAST.CDS.459 or Lactobacillus_jensenii_269-3.RAST.CDS.171 | -
alpha-D-Glucose 1-phosphate 1,6-phosphomutase | Glucose-1-phosphate <-> D-glucose-6-phosphate | cytosol_0 | 5.4.2.2, 5.4.2.5 | Lactobacillus_jensenii_269-3.RAST.CDS.1219 | -
D glucose 1 epimerase | D-Glucose <-> beta-D-Glucose | cytosol_0 | 5.1.3.3 | Lactobacillus_jensenii_269-3.RAST.CDS.1261 | -
Acetate:CoA ligase (ADP-forming) | Acetate + ATP + CoA -> ADP + Phosphate + Acetyl-CoA | cytosol_0 | 6.2.1.13 | unknown gene | -

Genes: Lactobacillus_jensenii_269-3.RAST.CDS.656, Lactobacillus_jensenii_269-3.RAST.CDS.1207, Lactobacillus_jensenii_269-3.RAST.CDS.23, Lactobacillus_jensenii_269-3.RAST.CDS.1025, Lactobacillus_jensenii_269-3.RAST.CDS.1205, Lactobacillus_jensenii_269-3.RAST.CDS.1206, Lactobacillus_jensenii_269-3.RAST.CDS.179, Lactobacillus_jensenii_269-3.RAST.CDS.306, Lactobacillus_jensenii_269-3.RAST.CDS.235, Lactobacillus_jensenii_269-3.RAST.CDS.1432, Lactobacillus_jensenii_269-3.RAST.CDS.828, Lactobacillus_jensenii_269-3.RAST.CDS.1204, Lactobacillus_jensenii_269-3.RAST.CDS.1526, Lactobacillus_jensenii_269-3.RAST.CDS.1049, Lactobacillus_jensenii_269-3.RAST.CDS.172, Lactobacillus_jensenii_269-3.RAST.CDS.171, Lactobacillus_jensenii_269-3.RAST.CDS.459, Lactobacillus_jensenii_269-3.RAST.CDS.1219, Lactobacillus_jensenii_269-3.RAST.CDS.1261